Peptidoglycan biosynthesis - Flavobacterium psychrophilum FPG3
KEGG pathway fpo00550
Organism: Flavobacterium psychrophilum FPG3 (Prokaryotes > Bacteria > Bacteroidota > Flavobacterium)
Projected from a reference pathway through KEGG orthologs, so not all of it need apply to this organism.
Only part of this genome's gene assignments is listed here.
Class: Metabolism > Glycan biosynthesis and metabolism

Peptidoglycan is a macromolecule made of long aminosugar strands cross-linked by short peptides. It forms the cell wall in bacteria surrounding the cytoplasmic membrane. The glycan strands are typically comprised of repeating N-acetylglucosamine (GlcNAc) and N-acetylmuramic acid (MurNAc) disaccharides. Each MurNAc is linked to a peptide of three to five amino acid residues. Disaccharide subunits are first assembled on the cytoplasmic side of the bacterial membrane on a polyisoprenoid anchor (lipid I and II). Polymerization of disaccharide subunits by transglycosylases and cross-linking of glycan strands by transpeptidases occur on the other side of the membrane. Bacterial cell wall biosynthesis inhibitors form a major class of antibiotics.

Reactions:
UDPMurNAc(oyl-L-Ala-D-gamma-Glu-L-Lys-D-Ala-D-Ala) + di-trans,poly-cis-Undecaprenyl phosphate => MurAc(oyl-L-Ala-D-gamma-Glu-L-Lys-D-Ala-D-Ala)-diphospho-undecaprenol. UDPMurNAc(oyl-L-Ala-D-gamma-Glu-L-Lys-D-Ala-D-Ala) + di-trans,poly-cis-Undecaprenyl phosphate <=> UMP + MurAc(oyl-L-Ala-D-gamma-Glu-L-Lys-D-Ala-D-Ala)-diphospho-undecaprenol (R05629, EC 2.7.8.13). Catalysed by phospho-N-acetylmuramoyl-pentapeptide-transferase: FPG3_07660.
UDP-N-acetylmuramoyl-L-alanyl-D-glutamyl-6-carboxy-L-lysyl-D-alanyl-D-alanine + di-trans,poly-cis-Undecaprenyl phosphate => Undecaprenyl-diphospho-N-acetylmuramoyl-L-alanyl-D-glutamyl-meso-2,6-diaminopimeloyl-D-alanyl-D-alanine. UDP-N-acetylmuramoyl-L-alanyl-D-glutamyl-6-carboxy-L-lysyl-D-alanyl-D-alanine + di-trans,poly-cis-Undecaprenyl phosphate <=> UMP + Undecaprenyl-diphospho-N-acetylmuramoyl-L-alanyl-D-glutamyl-meso-2,6-diaminopimeloyl-D-alanyl-D-alanine (R05630, EC 2.7.8.13). Catalysed by phospho-N-acetylmuramoyl-pentapeptide-transferase: FPG3_07660.
di-trans,poly-cis-Undecaprenyl diphosphate => di-trans,poly-cis-Undecaprenyl phosphate. di-trans,poly-cis-Undecaprenyl diphosphate + H2O <=> di-trans,poly-cis-Undecaprenyl phosphate + Orthophosphate (R05627, EC 3.6.1.27). Catalysed by undecaprenyl-diphosphatase: FPG3_11835.

Other genes on the map:
FPG3_00175: penicillin-binding protein [K05366; EC 2.4.99.28, 3.4.16.4]
